Pyruvate metabolism in Bacteroides fragilis 638R
Subsystem of AGORA 1.03 Bacteroides fragilis 638R, a genome-scale metabolic model of Bacteroides fragilis 638R. It holds 12 reactions and 14 genes.

1. D-Lactate dehydrogenase irreversible
   2 Ferricytochrome c + (R)-lactate -> 2 Ferrocytochrome C + 2 H+ + pyruvate  (cytosol)
   Genes: 862962.26.peg.1485

2. D-Lactate Dehydrogenase, EC 1.1.1.28
   (R)-lactate + NAD+ <-> H+ + NADH + pyruvate  (cytosol)
   Genes: 862962.26.peg.1485

3. pyruvate formate lyase, EC 2.3.1.54
   CoA + pyruvate -> Acetyl-CoA + Formate  (cytosol)
   Genes: (862962.26.peg.1353 or 862962.26.peg.4454) or (862962.26.peg.4453 or 862962.26.peg.1352)

4. Acetyl-CoA:carbon-dioxide ligase (ADP-forming)
   Acetyl-CoA + Carboxybiotin-carboxyl-carrier protein -> Holocarboxylase (biotin covalent bound to Lys residue of apoC) + Malonyl-CoA  (cytosol)
   Genes: (862962.26.peg.3489 or 862962.26.peg.1632) and (862962.26.peg.3489 or 862962.26.peg.1632)

5. Pyruvate-flavodoxin oxidoreductase (EC 1.2.7.-)
   Acetyl-CoA + CO2 + Reduced ferredoxin <-> CoA + Oxidized ferredoxin + H+ + pyruvate  (cytosol)
   Genes: 862962.26.peg.3302

6. pyruvate oxidase
   H2O + pyruvate + Ubiquinone-8 -> acetate + CO2 + Ubiquinol-8  (cytosol)
   Genes: 862962.26.peg.3361

7. acetate kinase, EC 2.7.2.1, 2.7.2.15
   acetate + ATP <-> Acetyl phosphate + ADP  (cytosol)
   Genes: 862962.26.peg.502

8. phosphotransacetylase, EC 2.3.1.8
   Acetyl-CoA + phosphate <-> Acetyl phosphate + CoA  (cytosol)
   Genes: 862962.26.peg.501

9. D-lactate dehydrogenase
   (R)-lactate + Ubiquinone-8 -> pyruvate + Ubiquinol-8  (cytosol)
   Genes: 862962.26.peg.1485

10. Malic Enzyme (NADP), EC 1.1.1.40
   (S)-malate(2-) + NADP+ -> CO2 + NADPH + pyruvate  (cytosol)
   Genes: 862962.26.peg.3565

11. Methylglyoxal Synthase, EC 4.2.3.3
   Dihydroxyacetone phosphate -> methylglyoxal + phosphate  (cytosol)
   Genes: 862962.26.peg.3845

12. Lactoylglutathione Lyase, EC 4.4.1.5
   Reduced glutathione + methylglyoxal -> (R)-S-lactoylglutathionate(1-)  (cytosol)
   Genes: 862962.26.peg.1476

Genes: 862962.26.peg.3489, 862962.26.peg.1632, 862962.26.peg.502, 862962.26.peg.1485, 862962.26.peg.1476, 862962.26.peg.3565, 862962.26.peg.3845, 862962.26.peg.1353, 862962.26.peg.4454, 862962.26.peg.4453, 862962.26.peg.1352, 862962.26.peg.3302, 862962.26.peg.3361, 862962.26.peg.501